Pyruvate metabolism in Escherichia coli 8 0416
Subsystem of AGORA2 Escherichia coli 8 0416, a genome-scale metabolic model of Escherichia coli 8 0416, version 2.01. It holds 36 reactions and 71 genes.

1. S-(2-Hydroxyacyl)glutathione hydrolase
   H2O + S-(2-Hydroxyacyl)glutathione <-> 2-Hydroxy carboxylate + Reduced glutathione  (cytosol)
   Genes: WP_000286494.1

2. Lactoylglutathione Lyase, EC 4.4.1.5
   Reduced glutathione + methylglyoxal -> (R)-S-lactoylglutathionate(1-)  (cytosol)
   Genes: BF06_RS15940 or WP_001237796.1

3. Hydroxyacylglutathione Hydrolase, EC 3.1.2.6
   H2O + (R)-S-lactoylglutathionate(1-) -> Reduced glutathione + H+ + D-lactate  (cytosol)
   Genes: (WP_001052715.1 or BF06_RS24225) or WP_000286494.1

4. D-Lactate dehydrogenase irreversible, EC 1.1.2.4, 1.1.2.5
   2 Ferricytochrome c + D-lactate -> 2 Ferrocytochrome C + 2 H+ + Pyruvate  (cytosol)
   Genes: BF06_RS17405 or BF06_RS13310 or WP_000097342.1

5. 2-aceto-2-hydroxybutanoate synthase, EC 2.2.1.6
   2-Oxobutanoate + H+ + Pyruvate -> (S)-2-Aceto-2-hydroxybutanoate + CO2  (cytosol)
   Genes: WP_000751612.1 or WP_000168421.1

6. 4-hydroxy-2-oxohexanoate pyruvate-lyase (propanal-forming)
   Propanal + Pyruvate <-> 4-Hydroxy-2-oxohexanoate  (cytosol)
   Genes: BF06_RS23370 or WP_001013510.1

7. D-Lactate Dehydrogenase, EC 1.1.1.28
   D-lactate + NAD+ <-> H+ + NADH + Pyruvate  (cytosol)
   Genes: (BF06_RS13310 or WP_000097342.1 or BF06_RS17405) or (WP_000097342.1 or BF06_RS13310 or BF06_RS17405)

8. pyruvate formate lyase, EC 2.3.1.54
   CoA + Pyruvate -> Acetyl-CoA + Formate  (cytosol)
   Genes: (BF06_RS04390 or BF06_RS07795 or BF06_RS12850) or (BF06_RS21010 or BF06_RS04385 or BF06_RS12845)

9. acetaldehyde dehydrogenase (acetylating), EC 1.2.1.10
   Acetaldehyde + CoA + NAD+ <-> Acetyl-CoA + H+ + NADH  (cytosol)
   Genes: WP_000044300.1 or BF06_RS10945 or BF06_RS18380

10. Acetyl-CoA:carbon-dioxide ligase (ADP-forming), EC 6.4.1.2
   Acetyl-CoA + Carboxybiotin-carboxyl-carrier protein -> Holocarboxylase (biotin covalent bound to Lys residue of apoC) + Malonyl-CoA  (cytosol)
   Genes: BF06_RS11655 and BF06_RS24350

11. Pyruvate-flavodoxin oxidoreductase (EC 1.2.7.-), EC 1.2.7.1
   Acetyl-CoA + CO2 + Reduced ferredoxin <-> CoA + Oxidized ferredoxin + H+ + Pyruvate  (cytosol)
   Genes: BF06_RS17415

12. pyruvate oxidase, EC 1.2.2.2
   H2O + Pyruvate + Ubiquinone-8 -> Acetate + CO2 + Ubiquinol-8  (cytosol)
   Genes: BF06_RS20740

13. acetate kinase, EC 2.7.2.1
   Acetate + ATP <-> Acetyl phosphate + ADP  (cytosol)
   Genes: (BF06_RS07790 or BF06_RS11755 or WP_000095707.1) or (BF06_RS07790 or WP_001301837.1)

14. acylphosphatase (2), EC 3.6.1.7
   Acetyl phosphate + H2O -> Acetate + H+ + phosphate  (cytosol)
   Genes: BF06_RS13170

15. Pyrophosphate:acetate phosphotransferase
   Acetate + Diphosphate -> Acetyl phosphate + phosphate  (cytosol)
   Genes: WP_000038002.1 or BF06_RS23545 or WP_000855395.1 or WP_000661633.1 or BF06_RS22500

16. phosphotransacetylase, EC 2.3.1.8
   Acetyl-CoA + phosphate <-> Acetyl phosphate + CoA  (cytosol)
   Genes: WP_000086716.1 or BF06_RS11750 or WP_000582946.1

17. pyruvate oxidase, EC 1.2.3.3
   H+ + O2 + phosphate + Pyruvate -> Acetyl phosphate + CO2 + Hydrogen peroxide  (cytosol)
   Genes: WP_000815358.1

18. Formate-hydrogen lyase, EC 1.2.1.2, 1.12.1.2
   Formate + H+ -> CO2 + Hydrogen  (cytosol)

19. D-lactate dehydrogenase, EC 1.1.2.4
   D-lactate + Ubiquinone-8 -> Pyruvate + Ubiquinol-8  (cytosol)
   Genes: BF06_RS17405 or WP_000097342.1 or BF06_RS13310

20. L-Citramalyl-CoA hydro-lyase
   (3S)-citramalyl-CoA(5-) <-> H2O + itaconyl-CoA(5-)  (cytosol)
   Genes: WP_000704999.1 or BF06_RS01315

21. aldehyde dehydrogenase (aminoacetaldehyde, nad[c]), EC 1.2.1.3
   Aminoacetaldehyde + H2O + NAD+ <-> Glycine + 2 H+ + NADH  (cytosol)
   Genes: WP_000048659.1 or WP_001075665.1 or WP_000115947.1 or WP_000153502.1 or WP_001301920.1

22. (R)-Acetoin racemase
   (R)-Acetoin <-> (S)-Acetoin  (cytosol)
   Genes: WP_000816280.1 or BF06_RS07030

23. 2-Oxogluterate synthase, EC 1.2.4.2, 1.8.1.4, 2.3.1.61
   CO2 + NADH + Succinyl-CoA -> 2-Oxoglutarate + CoA + NAD+  (cytosol)
   Genes: BF06_RS21640 or BF06_RS21635

24. alcohol dehydrogenase (glycerol), EC 1.1.1.1
   D-Glyceraldehyde + H+ + NADH <-> Glycerol + NAD+  (cytosol)
   Genes: (BF06_RS18380 or BF06_RS16775 or BF06_RS02150 or BF06_RS23505 or BF06_RS05840) or WP_001186359.1

25. Alcohol Dehydrogenase (L-Lactaldehyde), EC 1.1.1.21, 1.1.1.6
   (S)-lactaldehyde + NAD+ -> H+ + methylglyoxal + NADH  (cytosol)
   Genes: WP_001186359.1

26. Lactaldehyde Dehydrogenase, EC 1.2.1.22
   H2O + (S)-lactaldehyde + NAD+ -> 2 H+ + L-lactate + NADH  (cytosol)
   Genes: BF06_RS05850 or BF06_RS17320

27. S lactate acetaldehyde lyase formate forming
   L-lactate -> Acetaldehyde + Formate  (cytosol)
   Genes: BF06_RS01705

28. L-Lactate dehydrogenase, irreversible
   2 Ferricytochrome c + L-lactate -> 2 Ferrocytochrome C + 2 H+ + Pyruvate  (cytosol)
   Genes: BF06_RS05770

29. L-Lactate dehydrogenase (ubiquinone), EC 1.1.2.3
   L-lactate + Ubiquinone-8 -> Pyruvate + Ubiquinol-8  (cytosol)
   Genes: BF06_RS05770

30. L-Lactate dehydrogenase (menaquinone), EC 1.1.2.3
   L-lactate + Menaquinone 8 -> Menaquinol 8 + Pyruvate  (cytosol)
   Genes: BF06_RS05770

31. Lactaldehyde reductase (glycolaldehyde)
   glycolaldehyde + H+ + NADH <-> 1,2-Ethanediol + NAD+  (cytosol)
   Genes: WP_000013588.1 or BF06_RS09370

32. Malic Enzyme (NADP), EC 1.1.1.40
   L-malate + NADP+ -> CO2 + NADPH + Pyruvate  (cytosol)
   Genes: BF06_RS10905

33. Dihydroxyacetone phosphotransferase, EC 2.7.1.121
   glycerone + Phosphoenolpyruvate -> Dihydroxyacetone phosphate + Pyruvate  (cytosol)
   Genes: BF06_RS18575 or BF06_RS18575 or BF06_RS18575 or BF06_RS18570 or BF06_RS18575 or BF06_RS18565

34. Methylglyoxal Synthase, EC 4.2.3.3
   Dihydroxyacetone phosphate -> methylglyoxal + phosphate  (cytosol)
   Genes: WP_000424181.1 or BF06_RS13140

35. phosphoenolpyruvate carboxylase, EC 4.1.1.31
   CO2 + H2O + Phosphoenolpyruvate -> H+ + Oxaloacetate + phosphate  (cytosol)
   Genes: BF06_RS04365 or WP_001005568.1

36. Pyrophosphate:oxaloacetate carboxy-lyase (transphosphorylating)
   Oxaloacetate + Diphosphate -> CO2 + Phosphoenolpyruvate + phosphate  (cytosol)
   Genes: BF06_RS08735 or WP_000122080.1